Shigella flexneri 2a str. 2457T SEED model (ModelSEED/ProjectNotebooks): Polyamine Metabolism
Organism: Shigella flexneri 2a str. 2457T
6 reactions and 7 genes.

reaction | equation | compartment | EC | gene rule | PMID
rxn00405: L-Arginine carboxy-lyase | L-Arginine + H+ => CO2 + Agmatine | cytosol | 4.1.1.19 | peg.2683 or peg.3115 | -
rxn00858: Agmatine amidinohydrolase | H2O + Agmatine <=> Urea + Putrescine | cytosol | 3.5.3.11 | peg.2679 | -
rxn01406: S-Adenosylmethioninamine:putrescine 3-aminopropyltransferase | Putrescine + S-Adenosylmethioninamine <=> H+ + 5-Methylthioadenosine + Spermidine | cytosol | 2.5.1.16 | peg.115 | -
rxn01021: Methylthioadenosine methylthioribohydrolase | H2O + 5-Methylthioadenosine <=> Adenine + 5-Methylthio-D-ribose | cytosol | 3.2.2.9 | peg.148 | -
rxn00127: S-Adenosyl-L-methionine carboxy-lyase | S-Adenosyl-L-methionine + H+ => CO2 + S-Adenosylmethioninamine | cytosol | 4.1.1.50 | peg.114 | -
rxn00470: L-Ornithine carboxy-lyase | Ornithine + H+ => CO2 + Putrescine | cytosol | 4.1.1.17 | peg.2715 | -